CoA synthesis in Staphylococcus aureus subsp aureus 132
Subsystem of AGORA2 Staphylococcus aureus subsp aureus 132, a genome-scale metabolic model of Staphylococcus aureus subsp aureus 132, version 2.01. It holds 11 reactions and 11 genes.

reaction | equation | compartment | EC | gene rule | PMID
acyl-carrier protein synthase | apoprotein + CoA -> acyl carrier protein + H+ + adenosine 3,5-bismonophosphate(4-) | cytosol | 2.7.8.7 | SA132E_RS0111820 | -
3-methyl-2-oxobutanoate hydroxymethyltransferase | 3-methyl-2-oxobutanoate + H2O + 5,10-Methylenetetrahydrofolate -> 2-Dehydropantoate + 5,6,7,8-Tetrahydrofolate | cytosol | 2.1.2.11 | 644279.4.2749.peg | -
2-dehydropantoate 2-reductase | 2-Dehydropantoate + H+ + NADPH -> NADP+ + (R)-Pantoate | cytosol | 1.1.1.169 | 644279.4.2589.peg or 644279.4.2750.peg | -
pantothenate synthase | beta-alanine + ATP + (R)-Pantoate -> AMP + H+ + (R)-Pantothenate + Diphosphate | cytosol | 6.3.2.1 | 644279.4.2748.peg | -
Pantothenate Kinase | ATP + (R)-Pantothenate -> D-4-Phosphopantothenate + ADP + H+ | cytosol | 2.7.1.33 | 644279.4.2272_8.peg | -
Phosphopantothenate-Cysteine Ligase | D-4-Phosphopantothenate + ATP + L-cysteine -> N-((R)-4-Phosphopantothenoyl)-L-cysteine + AMP + H+ + Diphosphate | cytosol | 6.3.2.-, 6.3.2.5 | SA132E_RS0106530 | -
Phosphopantothenoylcysteine Decarboxylase | N-((R)-4-Phosphopantothenoyl)-L-cysteine + H+ -> CO2 + Pantetheine 4-phosphate | cytosol | 4.1.1.36 | 644279.4.1225.peg or 644279.4.1969.peg | -
Phosphopantetheine Adenylyltransferase (Ec 2.7.7.3) | ATP + H+ + Pantetheine 4-phosphate -> Dephospho-CoA + Diphosphate | cytosol | - | 644279.4.1132_15.peg | -
Dephospho Coenzyme A Kinase | ATP + Dephospho-CoA -> ADP + CoA + H+ | cytosol | 2.7.1.24 | 644279.4.1834_12.peg | -
ATP:Pantothenate 4-Phosphotransferase | ATP + pantetheine <-> ADP + H+ + Pantetheine 4-phosphate | cytosol | 2.7.1.33 | 644279.4.2272_8.peg | -
(R)-4-Phosphopantothenate:L-Cysteine Ligase Ec:6.3.2.5 | D-4-Phosphopantothenate + CTP + L-cysteine -> N-((R)-4-Phosphopantothenoyl)-L-cysteine + CMP + H+ + Diphosphate | cytosol | 6.3.2.5 | 644279.4.1225.peg | -